A KEGG organism pathway
Organism: Clostridium perfringens SM101 (Prokaryotes > Bacteria > Clostridia > Clostridium)
Projected from a reference pathway through KEGG orthologs, so not all of it need apply to this organism.

Reaction sequence 1 (genes listed for only part of it):
(1) D-Glucose 1-phosphate => UDP-glucose. UTP + D-Glucose 1-phosphate <=> Diphosphate + UDP-glucose (R00289, EC 2.7.7.9). Catalysed by UTP--glucose-1-phosphate uridylyltransferase: galU (CPR_0465), galU_2 (CPR_0469).
(2) UDP-glucose => Amylose. Reaction R00292. No gene is listed for this step.
(3) From the substrate of step 1: D-Glucose 1-phosphate => ADP-glucose. ATP + D-Glucose 1-phosphate <=> Diphosphate + ADP-glucose (R00948, EC 2.7.7.27). Catalysed by glucose-1-phosphate adenylyltransferase: glgC (CPR_0086), glgD (CPR_0087).
(4) ADP-glucose => Amylose. ADP-glucose + Amylose <=> ADP + Amylose (R02421, EC 2.4.1.21). Catalysed by starch synthase: CPR_0082.
(5) Amylose <=> Starch (R02110, EC 2.4.1.18). Catalysed by 1,4-alpha-glucan branching enzyme: glgB_1 (CPR_0081), glgB (CPR_1559).

Reaction sequence 2:
(1) Starch => D-Glucose 1-phosphate. Starch + Orthophosphate <=> Amylose + D-Glucose 1-phosphate (R02111, EC 2.4.1.1). Catalysed by glycogen phosphorylase: CPR_0083, glgP (CPR_2332); 4-alpha-glucanotransferase: malQ (CPR_2333); pullulanase: pulA (CPR_1522), CPR_1558.
(2) D-Glucose 1-phosphate <=> D-Glucose 6-phosphate (R08639, EC 5.4.2.2). Catalysed by phosphoglucomutase: CPR_1841.

Further reactions:
- D-Glucose => D-Glucose 6-phosphate. ATP + D-Glucose <=> ADP + D-Glucose 6-phosphate (R00299, EC 2.7.1.2). Catalysed by glucokinase: CPR_0098.
- D-Glucose 6-phosphate <=> D-Fructose 6-phosphate (R00771, EC 5.3.1.9). Catalysed by glucose-6-phosphate isomerase: pgi (CPR_2252).
- alpha,alpha-Trehalose => alpha,alpha'-Trehalose 6-phosphate. alpha,alpha-Trehalose + Protein N(pi)-phospho-L-histidine <=> alpha,alpha'-Trehalose 6-phosphate + Protein histidine (R02780, EC 2.7.1.201). Catalysed by sugar PTS system EIIA component: CPR_0092.
- Cellobiose => 6-Phospho-beta-D-glucosyl-(1,4)-D-glucose. Protein N(pi)-phospho-L-histidine + Cellobiose <=> Protein histidine + 6-Phospho-beta-D-glucosyl-(1,4)-D-glucose (R11172, EC 2.7.1.205). Catalysed by cellobiose PTS system EIIA component: CPR_2581, CPR_2600; cellobiose PTS system EIIB component: CPR_2199, CPR_2602; cellobiose PTS system EIIC component: CPR_2601.
- 6-Phospho-beta-D-glucosyl-(1,4)-D-glucose => D-Glucose 6-phosphate + D-Glucose. 6-Phospho-beta-D-glucosyl-(1,4)-D-glucose + H2O <=> D-Glucose + D-Glucose 6-phosphate (R00839, EC 3.2.1.86). Catalysed by 6-phospho-beta-glucosidase: CPR_2295, CPR_2603.
- Starch <=> Dextrin + Maltose (R02112, EC 3.2.1.1, 3.2.1.133). Catalysed by alpha-amylase: CPR_0948; cyclomaltodextrinase / maltogenic alpha-amylase / neopullulanase: CPR_0084, CPR_0789.
- Maltose => D-Glucose. Maltose + H2O <=> 2 D-Glucose (R00028, EC 3.2.1.20). Catalysed by alpha-glucosidase: CPR_0417, CPR_2334.
- Maltose => Maltose 6'-phosphate. Protein N(pi)-phospho-L-histidine + Maltose <=> Protein histidine + Maltose 6'-phosphate (R04111, EC 2.7.1.208). Catalysed by sugar PTS system EIIA component: CPR_0092; maltose PTS system EIICB or EIICBA component: CPR_0418.
- Maltose 6'-phosphate => Maltose. Maltose 6'-phosphate + H2O <=> Maltose + Orthophosphate (R10486, EC 3.1.3.90). Catalysed by maltose 6'-phosphate phosphatase: CPR_0419.
- Maltose => D-Glucose + Amylose. Amylose + n D-Glucose <=> n Maltose (R05196, EC 2.4.1.25). Catalysed by 4-alpha-glucanotransferase: malQ.
- Cyclomaltodextrin => Maltodextrin. Cyclomaltodextrin + H2O <=> Maltodextrin (R03122, EC 3.2.1.54). Catalysed by cyclomaltodextrinase / maltogenic alpha-amylase / neopullulanase: CPR_0084, CPR_0789.
- Maltodextrin => Maltose. Maltodextrin + H2O <=> Maltose (R11262, EC 3.2.1.1, 3.2.1.133). Catalysed by alpha-amylase: CPR_0948; cyclomaltodextrinase / maltogenic alpha-amylase / neopullulanase: CPR_0084, CPR_0789.
- Sucrose => D-Glucose + D-Fructose. Sucrose + H2O <=> D-Fructose + D-Glucose (R00801, EC 3.2.1.20, 3.2.1.26). Catalysed by alpha-glucosidase: CPR_0417, CPR_2334; beta-fructofuranosidase: CPR_0908, CPR_1511.
- D-Fructose => D-Fructose 6-phosphate. ATP + D-Fructose <=> ADP + D-Fructose 6-phosphate (R00760, EC 2.7.1.4). Catalysed by fructokinase: CPR_0909, CPR_1510.
- Sucrose => Sucrose 6-phosphate. Sucrose + Protein N(pi)-phospho-L-histidine <=> Sucrose 6-phosphate + Protein histidine (R00811, EC 2.7.1.211). Catalysed by sucrose PTS system EIIBCA or EIIBC component: CPR_1513.
- Sucrose 6-phosphate => D-Fructose + D-Glucose 6-phosphate. Sucrose 6-phosphate + H2O <=> D-Fructose + D-Glucose 6-phosphate (R03921, EC 3.2.1.26). Catalysed by beta-fructofuranosidase: CPR_0908, CPR_1511.

Name of this pathway: Starch and sucrose metabolism - Clostridium perfringens SM101
KEGG pathway cpr00500
Class: Metabolism > Carbohydrate metabolism

Modules complete in this genome:
- Glycogen degradation, glycogen => glucose-6P (M00855)
- Glycogen biosynthesis, glucose-1P => glycogen/starch (M00854)
